One subsystem of lane122s000602_bin.1.o (franciscozorrilla/soil_auxo), a genome-scale metabolic model of an organism or community that the file does not name: 5 reactions and 13 genes.
The model file names no subsystems; reactions are grouped by the subsystem or pathway that their identifiers have in BiGG, VMH, KEGG or MetaCyc, so a group may be only a fragment of its pathway.

- 2 Ferrocytochrome C [cytosol] + 4 H+ [cytosol] + 0.5 O2 [cytosol] => 2 Ferricytochrome c [cytosol] + H2O [cytosol] + 2 H+ [periplasm]. Cytochrome-c oxidase (2 protons translocated) periplasm (EC 1.9.3.1), encoded by k141_390548_flag_1_multi_8_2989_len_12087_2 and k141_390548_flag_1_multi_8_2989_len_12087_3.
- 2 Ferricytochrome c [cytosol] + H+ [cytosol] + Menaquinol 8 [cytosol] => 2 Ferrocytochrome C [cytosol] + 3 H+ [periplasm] + Menaquinone 8 [cytosol]. Menaquinone cytochrome oxidoreductase (periplasmic) 3 proton translocated / 2e-, encoded by k141_714162_flag_0_multi_9_2420_len_26955_6 and k141_79309_flag_0_multi_7_8579_len_12062_9.
- FADH2 + Menaquinone 8 => FAD + Menaquinol 8 in the cytosol. Menaquinone:FAD oxidoreductase, encoded by k141_247499_flag_0_multi_8_0000_len_7045_2 or k141_247499_flag_0_multi_8_0000_len_7045_3 or (k141_128466_flag_0_multi_5_8892_len_3237_1 and k141_247499_flag_0_multi_8_0000_len_7045_2) or (k141_247499_flag_0_multi_8_0000_len_7045_2 and k141_402841_flag_0_multi_1_0000_len_1538_1) or (k141_330480_flag_0_multi_6_1417_len_8771_9 and k141_39573_flag_1_multi_4_8850_len_4001_5) or (k141_247499_flag_0_multi_8_0000_len_7045_2 and k141_330480_flag_0_multi_6_1417_len_8771_9 and k141_39573_flag_1_multi_4_8850_len_4001_5).
- Formate [periplasm] + 3 H+ [cytosol] + Menaquinone 8 [cytosol] => CO2 [periplasm] + 2 H+ [periplasm] + Menaquinol 8 [cytosol]. Formate Dehydrogenase (menaquinone-8) (periplasm) 2 protons (EC 1.2.2.1), encoded by k141_784842_flag_0_multi_7_3541_len_29269_26.
- Hydrogen [cytosol] + 2 H+ [cytosol] + Menaquinone 8 [cytosol] => 2 H+ [extracellular space] + Menaquinol 8 [cytosol]. Hydrogenase (menaquinone8: 2 protons), encoded by k141_218281_flag_0_multi_6_5762_len_2923_3 and k141_525818_flag_0_multi_5_5206_len_4042_6.

Genes: k141_390548_flag_1_multi_8_2989_len_12087_2, k141_390548_flag_1_multi_8_2989_len_12087_3, k141_714162_flag_0_multi_9_2420_len_26955_6, k141_79309_flag_0_multi_7_8579_len_12062_9, k141_247499_flag_0_multi_8_0000_len_7045_2, k141_247499_flag_0_multi_8_0000_len_7045_3, k141_128466_flag_0_multi_5_8892_len_3237_1, k141_402841_flag_0_multi_1_0000_len_1538_1, k141_330480_flag_0_multi_6_1417_len_8771_9, k141_39573_flag_1_multi_4_8850_len_4001_5, k141_784842_flag_0_multi_7_3541_len_29269_26, k141_218281_flag_0_multi_6_5762_len_2923_3, k141_525818_flag_0_multi_5_5206_len_4042_6

Subsystem: Energy Metabolism